AGORA2 Alloscardovia omnicolens DSM 21503: Nucleotide salvage pathway
Organism: Alloscardovia omnicolens DSM 21503
4 reactions and 3 genes.

1. Adenine Phosphoribosyltransferase (ADPT), EC 2.4.2.7, 2.4.2.8
   Adenine + 5-Phospho-alpha-D-ribose 1-diphosphate → AMP + Diphosphate  (cytosol)
   Genes: G464_RS0101540
   Rhea 16612; KEGG R00190; MetaNetX MNXR95482

2. Guanine Phosphoribosyltransferase (GUAPRT), EC 2.4.2.22, 2.4.2.7, 2.4.2.8
   Guanine + 5-Phospho-alpha-D-ribose 1-diphosphate → GMP + Diphosphate  (cytosol)
   Genes: hpt [G464_RS0106465]
   Rhea 25427; KEGG R01229; MetaNetX MNXR100409

3. Hypoxanthine Phosphoribosyltransferase (Hypoxanthine) (HXPRT), EC 2.4.2.8
   Hypoxanthine + 5-Phospho-alpha-D-ribose 1-diphosphate → IMP + Diphosphate  (cytosol)
   Genes: hpt [G464_RS0106465]
   Rhea 17976; KEGG R01132; MetaNetX MNXR100752

4. uracil phosphoribosyltransferase (UPPRT), EC 2.4.2.9
   5-Phospho-alpha-D-ribose 1-diphosphate + uracil → Diphosphate + UMP  (cytosol)
   Genes: unknown gene and upp [G464_RS0102970]
   KEGG R00966; MetaNetX MNXR105142